One subsystem of 2702.177 (emmamglass/bacterialvaginosis_interactions), a genome-scale metabolic model of Gardnerella vaginalis: 4 reactions and 4 genes.
The model file names no subsystems; reactions are grouped by the subsystem or pathway that their identifiers have in BiGG, VMH, KEGG or MetaCyc, so a group may be only a fragment of its pathway.
The model names genes by KEGG entries, such as gva:HMPREF0424_0663. These are probably homologs, not this organism's own genes.

reaction | equation | compartment | EC | gene rule | PMID
2-Hydroxybutyrate:NAD+ oxidoreductase | 2-Hydroxybutyrate + NAD <=> 2-Oxobutyrate + NADH + H+ | cytosol | 1.1.1.27 | gva:HMPREF0424_0663 | -
2-Oxobutanoate formate lyase | CoA + 2-Oxobutyrate <=> Propionyl-CoA + Formate | cytosol | 2.3.1.-, 2.3.1.54 | gvg:HMPREF0421_20633 | -
PTAALT-RXN | Phosphate + Propionyl-CoA <=> Propionyl phosphate + CoA | cytosol | 2.3.1.-, 2.3.1.222, 2.3.1.8 | gva:HMPREF0424_0624 | -
ATP:propanoate phosphotransferase | Propionate + ATP <=> ADP + Propionyl phosphate | cytosol | 2.7.2.1, 2.7.2.15 | gva:HMPREF0424_0623 | -

Subsystem: Propanoate metabolism